A KEGG organism pathway
Organism: Streptococcus agalactiae COH1 (Prokaryotes > Bacteria > Bacilli > Streptococcus)
The steps and any description are KEGG's general ones. This genome's genes are matched to them by orthology.

Reaction sequence 1:
1) D-Fructose 6-phosphate + D-Glyceraldehyde 3-phosphate <=> D-Erythrose 4-phosphate + D-Xylulose 5-phosphate (R01067, EC 2.2.1.1). Catalysed by transketolase: GBSCOH1_0198, GBSCOH1_0199, GBSCOH1_0260.
2) D-Erythrose 4-phosphate + D-Fructose 6-phosphate <=> Sedoheptulose 7-phosphate + D-Glyceraldehyde 3-phosphate. Sedoheptulose 7-phosphate + D-Glyceraldehyde 3-phosphate <=> D-Erythrose 4-phosphate + D-Fructose 6-phosphate (R08575, EC 2.2.1.2). Catalysed by transaldolase: GBSCOH1_1656.
3) Sedoheptulose 7-phosphate + D-Glyceraldehyde 3-phosphate <=> D-Ribose 5-phosphate + D-Xylulose 5-phosphate (R01641, EC 2.2.1.1). Catalysed by transketolase: GBSCOH1_0198, GBSCOH1_0199, GBSCOH1_0260.
4) D-Xylulose 5-phosphate <=> D-Ribulose 5-phosphate. D-Ribulose 5-phosphate <=> D-Xylulose 5-phosphate (R01529, EC 5.1.3.1). Catalysed by ribulose-phosphate 3-epimerase: GBSCOH1_1622.
5) D-Ribulose 5-phosphate <=> D-Ribose 5-phosphate. D-Ribose 5-phosphate <=> D-Ribulose 5-phosphate (R01056, EC 5.3.1.6). Catalysed by ribose 5-phosphate isomerase A: GBSCOH1_1089.

Reaction sequence 2:
1) Ascorbate <=> L-Ascorbate 6-phosphate. Protein N(pi)-phospho-L-histidine + Ascorbate <=> Protein histidine + L-Ascorbate 6-phosphate (R07671, EC 2.7.1.194). Catalysed by ascorbate PTS system EIIA or EIIAB component: GBSCOH1_1660; ascorbate PTS system EIIB component: GBSCOH1_0196, GBSCOH1_1661; ascorbate PTS system EIIC component: GBSCOH1_0197, GBSCOH1_1662.
2) L-Ascorbate 6-phosphate <=> 3-Dehydro-L-gulonate 6-phosphate. L-Ascorbate 6-phosphate + H2O <=> 3-Dehydro-L-gulonate 6-phosphate (R07677, EC 3.1.1.-). Catalysed by L-ascorbate 6-phosphate lactonase: GBSCOH1_1647.
3) 3-Dehydro-L-gulonate 6-phosphate <=> L-Xylulose 5-phosphate. 3-Dehydro-L-gulonate 6-phosphate + H+ <=> L-Xylulose 5-phosphate + CO2 (R07125, EC 4.1.1.85). Catalysed by 3-dehydro-L-gulonate-6-phosphate decarboxylase: GBSCOH1_1659.
4) L-Xylulose 5-phosphate <=> L-Ribulose 5-phosphate. L-Ribulose 5-phosphate <=> L-Xylulose 5-phosphate (R03244, EC 5.1.3.22). Catalysed by L-ribulose-5-phosphate 3-epimerase: GBSCOH1_1658.
5) L-Ribulose 5-phosphate <=> D-Xylulose 5-phosphate (R05850, EC 5.1.3.4). Catalysed by L-ribulose-5-phosphate 4-epimerase: GBSCOH1_1657.

Reaction sequence 3:
1) Acetyl-CoA <=> Acetyl phosphate. Acetyl-CoA + Orthophosphate <=> CoA + Acetyl phosphate (R00230, EC 2.3.1.8). Catalysed by phosphate acetyltransferase: GBSCOH1_0998.
2) Acetyl phosphate <=> Acetate. ATP + Acetate <=> ADP + Acetyl phosphate (R00315, EC 2.7.2.1). Catalysed by acetate kinase: GBSCOH1_0170.

Reaction sequence 4 (genes listed for only part of it):
1) CO2 + D-Ribulose 1,5-bisphosphate <=> 3-Phospho-D-glycerate. Reaction R00024. No gene is listed for this step.
2) 3-Phospho-D-glycerate <=> 3-Phospho-D-glyceroyl phosphate. ATP + 3-Phospho-D-glycerate <=> ADP + 3-Phospho-D-glyceroyl phosphate (R01512, EC 2.7.2.3). Catalysed by phosphoglycerate kinase: GBSCOH1_1612.
3) 3-Phospho-D-glyceroyl phosphate <=> D-Glyceraldehyde 3-phosphate. D-Glyceraldehyde 3-phosphate + Orthophosphate + NAD+ <=> 3-Phospho-D-glyceroyl phosphate + NADH + H+ (R01061, EC 1.2.1.12). Catalysed by glyceraldehyde 3-phosphate dehydrogenase (phosphorylating): GBSCOH1_1614.
4) D-Glyceraldehyde 3-phosphate <=> Glycerone phosphate (R01015, EC 5.3.1.1). Catalysed by triosephosphate isomerase (TIM): GBSCOH1_0689.
5) D-Glyceraldehyde 3-phosphate + Glycerone phosphate <=> D-Fructose 1,6-bisphosphate. D-Fructose 1,6-bisphosphate <=> Glycerone phosphate + D-Glyceraldehyde 3-phosphate (R01068, EC 4.1.2.13). Catalysed by fructose-bisphosphate aldolase, class II: GBSCOH1_0128.
6) D-Fructose 1,6-bisphosphate <=> D-Fructose 6-phosphate. D-Fructose 1,6-bisphosphate + H2O <=> D-Fructose 6-phosphate + Orthophosphate (R00762, EC 3.1.3.11). Catalysed by fructose-1,6-bisphosphatase III: GBSCOH1_0500.
7) D-Fructose 6-phosphate + D-Glyceraldehyde 3-phosphate <=> D-Erythrose 4-phosphate + D-Xylulose 5-phosphate. Reaction R01067 (GBSCOH1_0198, GBSCOH1_0199, GBSCOH1_0260), as in step 1 of reaction sequence 1.
8) D-Erythrose 4-phosphate + Glycerone phosphate <=> Sedoheptulose 1,7-bisphosphate. Sedoheptulose 1,7-bisphosphate <=> Glycerone phosphate + D-Erythrose 4-phosphate (R01829, EC 4.1.2.13). Catalysed by fructose-bisphosphate aldolase, class II: GBSCOH1_0128.
9) From the product of step 7: D-Erythrose 4-phosphate + D-Fructose 6-phosphate <=> Sedoheptulose 7-phosphate + D-Glyceraldehyde 3-phosphate. Reaction R08575 (GBSCOH1_1656), as in step 2 of reaction sequence 1.
10) From the product of step 8: Sedoheptulose 1,7-bisphosphate <=> Sedoheptulose 7-phosphate. Reaction R01845. No gene is listed for this step.
11) Sedoheptulose 7-phosphate + D-Glyceraldehyde 3-phosphate <=> D-Ribose 5-phosphate + D-Xylulose 5-phosphate. Reaction R01641 (GBSCOH1_0198, GBSCOH1_0199, GBSCOH1_0260), as in step 3 of reaction sequence 1.
12) D-Ribose 5-phosphate <=> D-Ribulose 5-phosphate. Reaction R01056 (GBSCOH1_1089), as in step 5 of reaction sequence 1.
13) From the product of step 11: D-Xylulose 5-phosphate <=> D-Ribulose 5-phosphate. Reaction R01529 (GBSCOH1_1622), as in step 4 of reaction sequence 1.
14) D-Ribulose 5-phosphate <=> D-Ribulose 1,5-bisphosphate. Reaction R01523. No gene is listed for this step.

Reaction sequence 5 (genes listed for only part of it):
1) beta-D-Glucose 6-phosphate <=> D-Glucono-1,5-lactone 6-phosphate. Reaction R02736 or R10907. No gene is listed for this step.
2) D-Glucono-1,5-lactone 6-phosphate <=> 6-Phospho-D-gluconate. Reaction R02035. No gene is listed for this step.
3) 6-Phospho-D-gluconate <=> D-Ribulose 5-phosphate. Reaction R01528 or R10221. No gene is listed for this step.
4) D-Ribulose 5-phosphate <=> D-Xylulose 5-phosphate. Reaction R01529 (GBSCOH1_1622), as in step 4 of reaction sequence 1.
5) From the product of step 3: D-Ribulose 5-phosphate <=> D-Ribose 5-phosphate. Reaction R01056 (GBSCOH1_1089), as in step 5 of reaction sequence 1.
6) D-Ribose 5-phosphate + D-Xylulose 5-phosphate <=> Sedoheptulose 7-phosphate + D-Glyceraldehyde 3-phosphate. Reaction R01641 (GBSCOH1_0198, GBSCOH1_0199, GBSCOH1_0260), as in step 3 of reaction sequence 1.
7) Sedoheptulose 7-phosphate + D-Glyceraldehyde 3-phosphate <=> D-Erythrose 4-phosphate + D-Fructose 6-phosphate. Reaction R08575 (GBSCOH1_1656), as in step 2 of reaction sequence 1.
8) D-Erythrose 4-phosphate + D-Xylulose 5-phosphate <=> D-Fructose 6-phosphate + D-Glyceraldehyde 3-phosphate. Reaction R01067 (GBSCOH1_0198, GBSCOH1_0199, GBSCOH1_0260), as in step 1 of reaction sequence 1.
9) D-Fructose 6-phosphate <=> alpha-D-Glucose 6-phosphate. alpha-D-Glucose 6-phosphate <=> D-Fructose 6-phosphate (R13199, EC 5.3.1.9). Catalysed by glucose-6-phosphate isomerase: GBSCOH1_0380.
10) alpha-D-Glucose 6-phosphate <=> beta-D-Glucose 6-phosphate (R02739, EC 5.3.1.9). Catalysed by glucose-6-phosphate isomerase: GBSCOH1_0380.

Reaction sequence 6 (genes listed for only part of it):
1) D-Gluconic acid <=> 2-Dehydro-3-deoxy-D-gluconate. Reaction R01538. No gene is listed for this step.
2) 2-Dehydro-3-deoxy-D-gluconate <=> 2-Dehydro-3-deoxy-6-phospho-D-gluconate. ATP + 2-Dehydro-3-deoxy-D-gluconate <=> ADP + 2-Dehydro-3-deoxy-6-phospho-D-gluconate (R01541, EC 2.7.1.45). Catalysed by 2-dehydro-3-deoxygluconokinase: GBSCOH1_0624, GBSCOH1_1699.
3) 2-Dehydro-3-deoxy-6-phospho-D-gluconate <=> D-Glyceraldehyde 3-phosphate + Pyruvate (R05605, EC 4.1.2.14). Catalysed by 2-dehydro-3-deoxyphosphogluconate aldolase / (4S)-4-hydroxy-2-oxoglutarate aldolase: GBSCOH1_0627, GBSCOH1_1700.
4) D-Glyceraldehyde 3-phosphate <=> 3-Phospho-D-glyceroyl phosphate. Reaction R01061 (GBSCOH1_1614), as in step 3 of reaction sequence 4.
5) 3-Phospho-D-glyceroyl phosphate <=> 3-Phospho-D-glycerate. Reaction R01512 (GBSCOH1_1612), as in step 2 of reaction sequence 4.

Reaction sequence 7 (genes listed for only part of it):
1) Phosphoenolpyruvate <=> Oxaloacetate. Orthophosphate + Oxaloacetate <=> H2O + Phosphoenolpyruvate + CO2 (R00345, EC 4.1.1.31). Catalysed by phosphoenolpyruvate carboxylase: GBSCOH1_0686.
2) Oxaloacetate <=> (S)-Malate. Reaction R00343. No gene is listed for this step.
3) (S)-Malate <=> Pyruvate + CO2. Reaction R00216. No gene is listed for this step.
4) Pyruvate <=> Phosphoenolpyruvate. ATP + Pyruvate + Orthophosphate <=> AMP + Phosphoenolpyruvate + Diphosphate (R00206, EC 2.7.9.1). Catalysed by pyruvate, orthophosphate dikinase: GBSCOH1_1521.

Further reactions:
  Acetyl-CoA <=> Malonyl-CoA. ATP + Acetyl-CoA + HCO3- <=> ADP + Orthophosphate + Malonyl-CoA (R00742, EC 6.4.1.2). Catalysed by acetyl-CoA carboxylase, biotin carboxylase subunit: GBSCOH1_0332; acetyl-CoA carboxylase carboxyl transferase subunit alpha: GBSCOH1_0334; acetyl-CoA carboxylase carboxyl transferase subunit beta: GBSCOH1_0333; acetyl-CoA carboxylase biotin carboxyl carrier protein: GBSCOH1_0330.
  (S)-3-Hydroxybutanoyl-CoA <=> Acetoacetyl-CoA. (S)-3-Hydroxybutanoyl-CoA + NAD+ <=> Acetoacetyl-CoA + NADH + H+ (R01975, EC 1.1.1.35). Catalysed by 3-hydroxyacyl-CoA dehydrogenase: GBSCOH1_1524.
  Acetoacetyl-CoA <=> Acetyl-CoA. 2 Acetyl-CoA <=> CoA + Acetoacetyl-CoA (R00238, EC 2.3.1.9). Catalysed by acetyl-CoA C-acetyltransferase: GBSCOH1_0450.
  Catechol <=> 2-Hydroxymuconate semialdehyde. Catechol + Oxygen <=> 2-Hydroxymuconate semialdehyde (R00816, EC 1.13.11.2). Catalysed by catechol 2,3-dioxygenase: GBSCOH1_1881.
  2-Hydroxymuconate <=> gamma-Oxalocrotonate (R03966, EC 5.3.2.6). Catalysed by 4-oxalocrotonate tautomerase: GBSCOH1_0985.
  Acetaldehyde <=> Acetyl-CoA. Acetaldehyde + CoA + NAD+ <=> Acetyl-CoA + NADH + H+ (R00228, EC 1.2.1.10). Catalysed by acetaldehyde dehydrogenase / alcohol dehydrogenase: GBSCOH1_0053.
  4-Methylcatechol <=> 2-Hydroxy-5-methyl-cis,cis-muconic semialdehyde. 4-Methylcatechol + Oxygen <=> 2-Hydroxy-5-methyl-cis,cis-muconic semialdehyde (R05295, EC 1.13.11.2). Catalysed by catechol 2,3-dioxygenase: GBSCOH1_1881.
  2-Hydroxy-5-methyl-cis,cis-muconate <=> 2-Oxo-5-methyl-cis-muconate (R05389, EC 5.3.2.6). Catalysed by 4-oxalocrotonate tautomerase: GBSCOH1_0985.
  2-Oxoglutarate <=> L-Glutamate. L-Glutamate + NADP+ + H2O <=> 2-Oxoglutarate + Ammonia + NADPH + H+ (R00248, EC 1.4.1.4). Catalysed by glutamate dehydrogenase (NADP+): GBSCOH1_1195.
  5-Oxopentanoate <=> Glutarate. 5-Oxopentanoate + NAD+ + H2O <=> Glutarate + NADH + H+ (R02401, EC 1.2.1.20). Catalysed by succinate-semialdehyde dehydrogenase / glutarate-semialdehyde dehydrogenase: GBSCOH1_1031.
  Glycine <=> L-Serine. 5,10-Methylenetetrahydrofolate + Glycine + H2O <=> Tetrahydrofolate + L-Serine (R00945, EC 2.1.2.1). Catalysed by glycine hydroxymethyltransferase: GBSCOH1_0980.
  D-Glycerate <=> 2-Phospho-D-glycerate. D-Glycerate + ATP <=> 2-Phospho-D-glycerate + ADP (R08572, EC 2.7.1.165). Catalysed by glycerate 2-kinase: GBSCOH1_0720.
  2-Phospho-D-glycerate <=> Phosphoenolpyruvate. 2-Phospho-D-glycerate <=> Phosphoenolpyruvate + H2O (R00658, EC 4.2.1.11). Catalysed by enolase 1/2/3: GBSCOH1_0549.
  (3S)-3-Hydroxyadipyl-CoA <=> 3-Oxoadipyl-CoA. (3S)-3-Hydroxyadipyl-CoA + NAD+ <=> 3-Oxoadipyl-CoA + NADH + H+ (R06941, EC 1.1.1.35). Catalysed by 3-hydroxyacyl-CoA dehydrogenase: GBSCOH1_1524.
  Formate + Tetrahydrofolate <=> 10-Formyltetrahydrofolate. Tetrahydrofolate + Formate + ATP <=> ADP + Orthophosphate + 10-Formyltetrahydrofolate (R00943, EC 6.3.4.3). Catalysed by formate--tetrahydrofolate ligase: GBSCOH1_0964.
  10-Formyltetrahydrofolate <=> 5,10-Methenyltetrahydrofolate. 5,10-Methenyltetrahydrofolate + H2O <=> 10-Formyltetrahydrofolate + H+ (R01655, EC 3.5.4.9). Catalysed by methylenetetrahydrofolate dehydrogenase (NADP+) / methenyltetrahydrofolate cyclohydrolase: GBSCOH1_0477.
  5,10-Methenyltetrahydrofolate <=> 5,10-Methylenetetrahydrofolate. 5,10-Methylenetetrahydrofolate + NADP+ <=> 5,10-Methenyltetrahydrofolate + NADPH (R01220, EC 1.5.1.5). Catalysed by methylenetetrahydrofolate dehydrogenase (NADP+) / methenyltetrahydrofolate cyclohydrolase: GBSCOH1_0477.
  5,10-Methylenetetrahydrofolate <=> 5-Methyltetrahydrofolate. 5-Methyltetrahydrofolate + NAD+ <=> 5,10-Methylenetetrahydrofolate + NADH + H+ (R07168, EC 1.5.1.54). Catalysed by methionine synthase / methylenetetrahydrofolate reductase (NADH): GBSCOH1_1849.
  L-Aspartate <=> 4-Phospho-L-aspartate. ATP + L-Aspartate <=> ADP + 4-Phospho-L-aspartate (R00480, EC 2.7.2.4). Catalysed by aspartate kinase: GBSCOH1_0320.
  4-Phospho-L-aspartate <=> L-Aspartate 4-semialdehyde. L-Aspartate 4-semialdehyde + Orthophosphate + NADP+ <=> 4-Phospho-L-aspartate + NADPH + H+ (R02291, EC 1.2.1.11). Catalysed by aspartate-semialdehyde dehydrogenase: GBSCOH1_0961.
  D-Galacturonate <=> D-Tagaturonate (R01983, EC 5.3.1.12). Catalysed by glucuronate isomerase: GBSCOH1_0628.
  D-Fructose 6-phosphate <=> D-Fructose 1,6-bisphosphate. ATP + D-Fructose 6-phosphate <=> ADP + D-Fructose 1,6-bisphosphate (R00756, EC 2.7.1.11). Catalysed by 6-phosphofructokinase 1: GBSCOH1_0841.
  Pyruvate <=> Phosphoenolpyruvate. ATP + Pyruvate <=> ADP + Phosphoenolpyruvate (R00200, EC 2.7.1.40). Catalysed by pyruvate kinase: GBSCOH1_0842.
  Pyruvate <=> Acetyl-CoA. Pyruvate + CoA + NAD+ <=> Acetyl-CoA + CO2 + NADH + H+ (R00209, EC 1.2.1.104). Catalysed by pyruvate dehydrogenase E1 component subunit alpha: GBSCOH1_0805; pyruvate dehydrogenase E1 component subunit beta: GBSCOH1_0806; dihydrolipoyl dehydrogenase: GBSCOH1_0808; pyruvate dehydrogenase E2 component (dihydrolipoyllysine-residue acetyltransferase): GBSCOH1_0807.
  Pyruvate <=> Acetyl-CoA. Acetyl-CoA + Formate <=> CoA + Pyruvate (R00212, EC 2.3.1.54). Catalysed by formate C-acetyltransferase: GBSCOH1_1574.
  Succinate semialdehyde <=> Succinate. Succinate semialdehyde + NAD+ + H2O <=> Succinate + NADH + H+ (R00713, EC 1.2.1.16). Catalysed by succinate-semialdehyde dehydrogenase / glutarate-semialdehyde dehydrogenase: GBSCOH1_1031.
  Succinate semialdehyde <=> Succinate. Succinate semialdehyde + NADP+ + H2O <=> Succinate + NADPH + H+ (R00714, EC 1.2.1.16, 1.2.1.79). Catalysed by succinate-semialdehyde dehydrogenase / glutarate-semialdehyde dehydrogenase: GBSCOH1_1031.
  2-Oxoglutarate <=> Succinyl-CoA. 2-Oxoglutarate + CoA + NAD+ <=> Succinyl-CoA + CO2 + NADH + H+ (R08549, EC 1.2.1.105). Catalysed by dihydrolipoyl dehydrogenase: GBSCOH1_0808.
  3-Phospho-D-glycerate <=> 3-Phosphonooxypyruvate. 3-Phospho-D-glycerate + NAD+ <=> 3-Phosphonooxypyruvate + NADH + H+ (R01513, EC 1.1.1.95). Catalysed by D-3-phosphoglycerate dehydrogenase / 2-oxoglutarate reductase: GBSCOH1_1419.
  D-Glyceraldehyde 3-phosphate <=> 3-Phospho-D-glycerate. D-Glyceraldehyde 3-phosphate + NADP+ + H2O <=> 3-Phospho-D-glycerate + NADPH + H+ (R01058, EC 1.2.1.9). Catalysed by glyceraldehyde-3-phosphate dehydrogenase (NADP+): GBSCOH1_0748.
  D-Fructose 6-phosphate <=> D-Erythrose 4-phosphate. D-Fructose 6-phosphate + Orthophosphate <=> Acetyl phosphate + D-Erythrose 4-phosphate + H2O (R00761, EC 4.1.2.22). Catalysed by xylulose-5-phosphate/fructose-6-phosphate phosphoketolase: GBSCOH1_1646.
  D-Ribose 5-phosphate <=> 5-Phospho-alpha-D-ribose 1-diphosphate. ATP + D-Ribose 5-phosphate <=> AMP + 5-Phospho-alpha-D-ribose 1-diphosphate (R01049, EC 2.7.6.1). Catalysed by ribose-phosphate pyrophosphokinase: GBSCOH1_0017, GBSCOH1_1003.
  L-Serine <=> O-Acetyl-L-serine. L-Serine + Acetyl-CoA <=> O-Acetyl-L-serine + CoA (R00586, EC 2.3.1.30). Catalysed by serine O-acetyltransferase: GBSCOH1_0204.
  Hydrogen sulfide + O-Acetyl-L-serine <=> Acetate + L-Cysteine. O-Acetyl-L-serine + Hydrogen sulfide <=> L-Cysteine + Acetate (R00897, EC 2.5.1.47). Catalysed by cysteine synthase: GBSCOH1_0315.
  L-Serine <=> 5,10-Methylenetetrahydromethanopterin. L-Serine + 5,6,7,8-Tetrahydromethanopterin <=> 5,10-Methylenetetrahydromethanopterin + Glycine + H2O (R09099, EC 2.1.2.1). Catalysed by glycine hydroxymethyltransferase: GBSCOH1_0980.
  2-Phospho-D-glycerate <=> 3-Phospho-D-glycerate (R01518, EC 5.4.2.11). Catalysed by 2,3-bisphosphoglycerate-dependent phosphoglycerate mutase: GBSCOH1_0690.
  alpha-D-Glucose 6-phosphate <=> beta-D-Fructose 6-phosphate (R02740, EC 5.3.1.9). Catalysed by glucose-6-phosphate isomerase: GBSCOH1_0380.
  2,3-Dihydroxytoluene <=> 2-Hydroxy-6-keto-2,4-heptadienoate. 2,3-Dihydroxytoluene + Oxygen <=> 2-Hydroxy-6-keto-2,4-heptadienoate (R04089, EC 1.13.11.2). Catalysed by catechol 2,3-dioxygenase: GBSCOH1_1881.
  Ammonia <=> L-Glutamine. ATP + L-Glutamate + Ammonia <=> ADP + Orthophosphate + L-Glutamine (R00253, EC 6.3.1.2). Catalysed by glutamine synthetase: GBSCOH1_1609.
  Acrylic acid <=> Acrylamide. Acrylic acid + Ammonia <=> Acrylamide + H2O (R05551, EC 3.5.1.4). Catalysed by amidase: GBSCOH1_1335, GBSCOH1_1461.
  3'-Phosphoadenylyl sulfate <=> Adenylyl sulfate. 3'-Phosphoadenylyl sulfate + H2O <=> Adenylyl sulfate + Orthophosphate (R00508, EC 3.1.3.7). Catalysed by bifunctional oligoribonuclease and PAP phosphatase NrnA: GBSCOH1_0522.
  Carbamoyl phosphate <=> Ammonia + CO2. ATP + Ammonia + HCO3- <=> ADP + Carbamoyl phosphate + H2O (R00150, EC 2.7.2.2). Catalysed by carbamate kinase: GBSCOH1_1925, GBSCOH1_1995.
  D-Glucose 1-phosphate <=> UDP-glucose. UTP + D-Glucose 1-phosphate <=> Diphosphate + UDP-glucose (R00289, EC 2.7.7.9). Catalysed by UTP--glucose-1-phosphate uridylyltransferase: GBSCOH1_0384.
  O-Phospho-L-serine <=> L-Serine. O-Phospho-L-serine + H2O <=> L-Serine + Orthophosphate (R00582, EC 3.1.3.3). Catalysed by phosphoserine phosphatase: GBSCOH1_0546.
  (R)-Lactate <=> Pyruvate. (R)-Lactate + NAD+ <=> Pyruvate + NADH + H+ (R00704, EC 1.1.1.28). Catalysed by D-lactate dehydrogenase: GBSCOH1_0622.
  Ethanol <=> Acetaldehyde. Ethanol + NAD+ <=> Acetaldehyde + NADH + H+ (R00754, EC 1.1.1.1). Catalysed by acetaldehyde dehydrogenase / alcohol dehydrogenase: GBSCOH1_0053; alcohol dehydrogenase, propanol-preferring: GBSCOH1_0054.
  D-Fructose 1-phosphate <=> Glycerone phosphate. D-Fructose 1-phosphate <=> Glycerone phosphate + D-Glyceraldehyde (R02568, EC 4.1.2.13). Catalysed by fructose-bisphosphate aldolase, class II: GBSCOH1_0128.
  beta-D-Glucose <=> beta-D-Glucose 6-phosphate. ATP + beta-D-Glucose <=> ADP + beta-D-Glucose 6-phosphate (R01600, EC 2.7.1.2). Catalysed by glucokinase: GBSCOH1_0455.
  alpha-D-Glucose <=> alpha-D-Glucose 6-phosphate. ATP + alpha-D-Glucose <=> ADP + alpha-D-Glucose 6-phosphate (R01786, EC 2.7.1.2). Catalysed by glucokinase: GBSCOH1_0455.
  D-Glucose 1-phosphate <=> alpha-D-Glucose 6-phosphate (R00959, EC 5.4.2.2). Catalysed by phosphoglucomutase: GBSCOH1_0476, GBSCOH1_0975.
  Butanal <=> Butanoyl-CoA. Butanal + CoA + NAD+ <=> Butanoyl-CoA + NADH + H+ (R01172, EC 1.2.1.10). Catalysed by acetaldehyde dehydrogenase / alcohol dehydrogenase: GBSCOH1_0053.
  Benzoyl phosphate <=> Benzoate. Benzoyl phosphate + H2O <=> Benzoate + Orthophosphate (R01421, EC 3.6.1.7). Catalysed by acylphosphatase: GBSCOH1_1457.
  D-Glucuronate <=> D-Fructuronate (R01482, EC 5.3.1.12). Catalysed by glucuronate isomerase: GBSCOH1_0628.
  L-Homoserine <=> O-Phospho-L-homoserine. ATP + L-Homoserine <=> ADP + O-Phospho-L-homoserine (R01771, EC 2.7.1.39). Catalysed by homoserine kinase: GBSCOH1_1025.
  O-Phospho-L-homoserine <=> L-Threonine. O-Phospho-L-homoserine + H2O <=> L-Threonine + Orthophosphate (R01466, EC 4.2.3.1). Catalysed by threonine synthase: GBSCOH1_0055.
  L-Threonine <=> Glycine. L-Threonine <=> Glycine + Acetaldehyde (R00751, EC 4.1.2.48). Catalysed by threonine aldolase: GBSCOH1_1602.
  L-Homoserine <=> L-Aspartate 4-semialdehyde. L-Homoserine + NAD+ <=> L-Aspartate 4-semialdehyde + NADH + H+ (R01773, EC 1.1.1.3). Catalysed by homoserine dehydrogenase: GBSCOH1_1026.
  L-Homoserine <=> L-Aspartate 4-semialdehyde. L-Homoserine + NADP+ <=> L-Aspartate 4-semialdehyde + NADPH + H+ (R01775, EC 1.1.1.3). Catalysed by homoserine dehydrogenase: GBSCOH1_1026.
  (S)-Lactate <=> Pyruvate. (S)-Lactate + NAD+ <=> Pyruvate + NADH + H+ (R00703, EC 1.1.1.27). Catalysed by L-lactate dehydrogenase: GBSCOH1_0129, GBSCOH1_0858.
  N-Succinyl-LL-2,6-diaminoheptanedioate <=> LL-2,6-Diaminoheptanedioate. N-Succinyl-LL-2,6-diaminoheptanedioate + H2O <=> Succinate + LL-2,6-Diaminoheptanedioate (R02734, EC 3.5.1.18). Catalysed by succinyl-diaminopimelate desuccinylase: GBSCOH1_1488.
  D-Fructose <=> D-Fructose 1-phosphate. Protein N(pi)-phospho-L-histidine + D-Fructose <=> Protein histidine + D-Fructose 1-phosphate (R03232, EC 2.7.1.202). Catalysed by fructose PTS system EIIBC or EIIC component: GBSCOH1_1207.
  2-Carboxy-2,5-dihydro-5-oxofuran-2-acetate <=> 2-Oxo-2,3-dihydrofuran-5-acetate. 2-Carboxy-2,5-dihydro-5-oxofuran-2-acetate <=> 2-Oxo-2,3-dihydrofuran-5-acetate + CO2 (R03470, EC 4.1.1.44). Catalysed by 4-carboxymuconolactone decarboxylase: GBSCOH1_0407.
  3-Hydroxy-5-methylhex-4-enoyl-CoA <=> 5-Methyl-3-oxo-4-hexenoyl-CoA. 3-Hydroxy-5-methylhex-4-enoyl-CoA + NAD+ <=> 5-Methyl-3-oxo-4-hexenoyl-CoA + NADH + H+ (R08094, EC 1.1.1.35). Catalysed by 3-hydroxyacyl-CoA dehydrogenase: GBSCOH1_1524.
  O-Phospho-L-serine <=> 3-Phosphonooxypyruvate. O-Phospho-L-serine + 2-Oxoglutarate <=> 3-Phosphonooxypyruvate + L-Glutamate (R04173, EC 2.6.1.52). Catalysed by phosphoserine aminotransferase: GBSCOH1_1422.
  3-Sulfocatechol <=> 2-Hydroxymuconate. 3-Sulfocatechol + Oxygen + H2O <=> 2-Hydroxymuconate + Sulfite (R07795, EC 1.13.11.2). Catalysed by catechol 2,3-dioxygenase: GBSCOH1_1881.
  trans-3-Chloro-2-propene-1-ol <=> trans-3-Chloroallyl aldehyde. trans-3-Chloro-2-propene-1-ol + NAD+ <=> trans-3-Chloroallyl aldehyde + NADH + H+ (R05233, EC 1.1.1.1). Catalysed by acetaldehyde dehydrogenase / alcohol dehydrogenase: GBSCOH1_0053; alcohol dehydrogenase, propanol-preferring: GBSCOH1_0054.
  cis-3-Chloro-2-propene-1-ol <=> cis-3-Chloroallyl aldehyde. cis-3-Chloro-2-propene-1-ol + NAD+ <=> cis-3-Chloroallyl aldehyde + NADH + H+ (R05234, EC 1.1.1.1). Catalysed by acetaldehyde dehydrogenase / alcohol dehydrogenase: GBSCOH1_0053; alcohol dehydrogenase, propanol-preferring: GBSCOH1_0054.
  3-Vinylcatechol <=> 2-Hydroxy-6-oxoocta-2,4,7-trienoate. 3-Vinylcatechol + Oxygen <=> 2-Hydroxy-6-oxoocta-2,4,7-trienoate (R05404, EC 1.13.11.2). Catalysed by catechol 2,3-dioxygenase: GBSCOH1_1881.
  4-Chlorocatechol <=> 5-Chloro-2-hydroxymuconic semialdehyde. 4-Chlorocatechol + Oxygen <=> 5-Chloro-2-hydroxymuconic semialdehyde (R05406, EC 1.13.11.2). Catalysed by catechol 2,3-dioxygenase: GBSCOH1_1881.
  D-Mannonate <=> 2-Dehydro-3-deoxy-D-gluconate. D-Mannonate <=> 2-Dehydro-3-deoxy-D-gluconate + H2O (R05606, EC 4.2.1.8). Catalysed by mannonate dehydratase: GBSCOH1_0629.
  1-Hydroxymethylnaphthalene <=> 1-Naphthaldehyde. 1-Hydroxymethylnaphthalene + NAD+ <=> 1-Naphthaldehyde + NADH + H+ (R06917, EC 1.1.1.1). Catalysed by acetaldehyde dehydrogenase / alcohol dehydrogenase: GBSCOH1_0053; alcohol dehydrogenase, propanol-preferring: GBSCOH1_0054.
  (2-Naphthyl)methanol <=> 2-Naphthaldehyde. (2-Naphthyl)methanol + NAD+ <=> 2-Naphthaldehyde + NADH + H+ (R06927, EC 1.1.1.1). Catalysed by acetaldehyde dehydrogenase / alcohol dehydrogenase: GBSCOH1_0053; alcohol dehydrogenase, propanol-preferring: GBSCOH1_0054.
  2-Phenylacetamide <=> Phenylacetic acid. 2-Phenylacetamide + H2O <=> Phenylacetic acid + Ammonia (R02540, EC 3.5.1.4). Catalysed by amidase: GBSCOH1_1335, GBSCOH1_1461.
  Benzamide <=> Benzoate. Benzamide + H2O <=> Benzoate + Ammonia (R05590, EC 3.5.1.4). Catalysed by amidase: GBSCOH1_1335, GBSCOH1_1461.
  scyllo-Inositol <=> 2,4,6/3,5-Pentahydroxycyclohexanone. scyllo-Inositol + NADP+ <=> 2,4,6/3,5-Pentahydroxycyclohexanone + NADPH + H+ (R09954, EC 1.1.1.-). Catalysed by scyllo-inositol 2-dehydrogenase (NADP+): GBSCOH1_1398.

This pathway is Microbial metabolism in diverse environments - Streptococcus agalactiae COH1.
KEGG pathway sagt01120
Class: Pathway map

Modules complete in this genome:
  Pentose phosphate pathway, non-oxidative phase, fructose-6P => ribose-5P (M00007)
  Ascorbate degradation, ascorbate => D-xylulose-5P (M00550)
  Phosphate acetyltransferase-acetate kinase pathway, acetyl-CoA => acetate (M00579)
